Fatty acid biosynthesis in Methanococcus maripaludis (strain C7 / ATCC BAA-1331)
Subsystem of Path2Models BMID000000141190, a genome-scale metabolic model of Methanococcus maripaludis (strain C7 / ATCC BAA-1331). It holds 1 reaction and 1 gene.
The model assigns no subsystems; reactions are grouped by the KEGG pathway of their KEGG reaction, so a group may be only a fragment of its pathway. Arrows are two-way because the pipeline did not curate directions.

1. acetyl-CoA:[acyl-carrier-protein] S-acetyltransferase, EC 2.3.1.179, 2.3.1.180, 2.3.1.38, 2.3.1.41, 2.3.1.85, 2.3.1.86
   CoA + acetyl-[acyl-carrier protein] ⇌ acetyl-CoA(4-) + holo-[acyl-carrier protein]  (intracellular)
   Genes: MetaCyc_GHHL_1631_MONOMER